Reactions with no subsystem in Eubacterium rectale (strain ATCC 33656 / VPI 0990)
Subsystem of Path2Models BMID000000140295, a genome-scale metabolic model of Eubacterium rectale (strain ATCC 33656 / VPI 0990). It holds 16 reactions and 23 genes.

1. O3-acetyl-L-serine:thiosulfate 2-amino-2-carboxyethyltransferase (reducing, L-cysteine-forming) (MNXR15807_i), EC 2.5.1.47, 2.5.1.49, 4.2.99.8
   H(+) + thioredoxin + trioxidosulfanidosulfate(1-) + O-acetyl-L-serine zwitterion ⇌ thioredoxin disulfide + acetate + L-cysteine zwitterion + HSO(3)(-)  (intracellular)
   Genes: EUBREC_0318 or EUBREC_2477 or EUBREC_0894 or EUBREC_0906 or EUBREC_1442

2. citrate oxaloacetate-lyase (forming acetate from the pro-S carboxymethyl group of citrate) (MNXR1171_i), EC 4.1.3.6
   citrate ⇌ acetate + oxaloacetate  (intracellular)
   Genes: EUBREC_1175 or EUBREC_3489

3. hydrogen:ferredoxin oxidoreductase (MNXR56779_i), EC 1.12.7.2, 1.12.99.-
   2 H(+) + reduced ferredoxin ⇌ oxidized ferredoxin + H2  (intracellular)
   Genes: EUBREC_2390

4. Cystathionine L-homocysteine-lyase (deaminating) (MNXR14767_i), EC 4.4.1.8
   H2O + cystathionine ⇌ homocysteine zwitterion + NH4(+) + pyruvate  (intracellular)
   Genes: EUBREC_2329

5. 2-Acetolactate pyruvate-lyase (carboxylating) (MNXR56370_i), EC 2.2.1.6
   pyruvate + 2-Hydroxyethyl-ThPP ⇌ H(+) + 2-acetyllactate + Thiamine diphosphate  (intracellular)
   Genes: EUBREC_1250 or EUBREC_1876 or EUBREC_2001

6. pyruvate:NAD+ 2-oxidoreductase (CoA-acetylating) (MNXR4132_i), EC 1.2.1.-, 1.2.1.51, 1.2.4.1, 1.8.1.4, 2.3.1.12
   CoA + pyruvate + NAD(+) ⇌ NADH(2-) + CO(2) + acetyl-CoA(4-)  (intracellular)
   Genes: EUBREC_0469

7. Acetyl-CoA:carbon-dioxide ligase (ADP-forming) (MNXR48676_i), EC 6.4.1.2
   acetyl-CoA(4-) + Carboxybiotin-carboxyl-carrier protein ⇌ malonyl-CoA(5-) + Holo-[carboxylase]  (intracellular)
   Genes: EUBREC_3141

8. biotin-carboxyl-carrier-protein:carbon-dioxide ligase (ADP-forming) (MNXR48675_i), EC 6.3.4.14
   ATP + bicarbonate + Holo-[carboxylase] ⇌ Carboxybiotin-carboxyl-carrier protein + ADP + phosphate  (intracellular)
   Genes: EUBREC_3141

9. Tetrahydrosarcinapterin + Acetyl-CoA <=> 5-Methyl-H4SPT + CoA + CO (R10219_i), EC 2.3.1.-
   5,6,7,8-tetrahydrosarcinapterin + acetyl-CoA(4-) ⇌ 5-methyltetrahydrosarcinapterin(4-) + CoA + carbon monoxide(1+)  (intracellular)
   Genes: EUBREC_3155

10. RXN-13158.c (MNXR5662_i), EC 1.1.1.85
   NAD(+) + (2R,3S)-3-isopropylmalate(2-) ⇌ NADH(2-) + CO(2) + 4-methyl-2-oxopentanoate  (intracellular)
   Genes: EUBREC_1878

11. L-Histidinol:NAD+ oxidoreductase (MNXR2968_i), EC 1.1.1.23
   3 H(+) + 2 NADH(2-) + L-histidine zwitterion ⇌ L-histidinol(1+) + H2O + 2 NAD(+)  (intracellular)
   Genes: EUBREC_1687

12. citrate hydroxymutase (MNXR30608_i), EC 4.2.1.3
   isocitrate(3-) ⇌ citrate  (intracellular)
   Genes: EUBREC_0024

13. 3-isopropylmalate dehydratase (MNXR6217_i), EC 4.2.1.33
   (2S)-2-isopropylmalate(2-) ⇌ (2R,3S)-3-isopropylmalate(2-)  (intracellular)
   Genes: EUBREC_1996 or EUBREC_1995

14. BIOMASS_REACTION
   glycine + L-tyrosine zwitterion + L-aspartate(1-) + L-lysinium(1+) + L-threonine zwitterion + L-isoleucine zwitterion + L-leucine zwitterion + L-valine zwitterion + L-argininium(1+) + L-asparagine zwitterion + glutamate(1-) + L-glutamine zwitterion + L-proline + L-histidine zwitterion + L-alanine zwitterion + L-serine + L-cysteine zwitterion + L-methionine zwitterion + L-phenylalanine + L-tryptophan zwitterion + AMP + GMP(3-) + CMP + UMP(2-) + dAMP + dGMP(2-) + dCMP(2-) + dTMP + glycogen + ATP → ADP + phosphate + biomass  (biomass)

15. R07465 (MNXR17319_i)
   2-iminoacetate + C15815 + L-tyrosine zwitterion ⇌ 4-methyl-5-(2-phosphonatooxyethyl)thiazole(2-)  (intracellular)
   Genes: EUBREC_0224

16. R07464 (MNXR17318_i)
   4-methyl-5-(2-phosphonatooxyethyl)thiazole(2-) ⇌ C15815 + 1-deoxy-D-xylulose 5-phosphate(2-) + L-tyrosine zwitterion  (intracellular)
   Genes: EUBREC_0224 or EUBREC_0223 or EUBREC_0235

Genes: EUBREC_3141, EUBREC_0318, EUBREC_2477, EUBREC_0894, EUBREC_0906, EUBREC_1442, EUBREC_1250, EUBREC_1876, EUBREC_2001, EUBREC_2390, EUBREC_0224, EUBREC_0223, EUBREC_0235, EUBREC_2329, EUBREC_0024, EUBREC_0469, EUBREC_1175, EUBREC_3489, EUBREC_3155, EUBREC_1878, EUBREC_1996, EUBREC_1995, EUBREC_1687